AGORA2 Intestinibacter nov ERR2221096: Thiamine metabolism
Organism: Intestinibacter nov ERR2221096
8 reactions and 11 genes.
Reactions are grouped by the subsystem they have in other AGORA2 strains.

1. 4-amino-5-hydroxymethyl-2-methylpyrimidine synthetase
   5-amino-1-(5-phospho-D-ribosyl)imidazole + H2O -> 4-Amino-5-hydroxymethyl-2-methylpyrimidine + glycolaldehyde + 0.5 O2 + phosphate  (cytoplasm)
   Genes: ERR2221096.contigs.RAST.CDS.181

2. hydroxymethylpyrimidine kinase (ATP), EC 2.7.1.49
   4-Amino-5-hydroxymethyl-2-methylpyrimidine + ATP -> 4-Amino-2-methyl-5-phosphomethylpyrimidine + ADP + H+  (cytoplasm)
   Genes: ERR2221096.contigs.RAST.CDS.2891

3. phosphomethylpyrimidine kinase, EC 2.7.4.7
   4-Amino-2-methyl-5-phosphomethylpyrimidine + ATP -> 2-Methyl-4-amino-5-hydroxymethylpyrimidine diphosphate + ADP  (cytoplasm)
   Genes: ERR2221096.contigs.RAST.CDS.2891

4. thiamine-phosphate diphosphorylase, EC 2.5.1.3
   2-Methyl-4-amino-5-hydroxymethylpyrimidine diphosphate + 4-Methyl-5-(2-phosphoethyl)-thiazole + H+ -> Diphosphate + Thiamin monophosphate  (cytoplasm)
   Genes: ERR2221096.contigs.RAST.CDS.2889

5. 4-amino-2-methyl-5-phosphomethylpyrimidine synthetase
   5-amino-1-(5-phospho-D-ribosyl)imidazole + H2O + NAD+ -> 4-Amino-2-methyl-5-phosphomethylpyrimidine + 2 Formate + 3 H+ + NADH  (cytoplasm)

6. hydroxyethylthiazole kinase, EC 2.7.1.50
   4-Methyl-5-(2-hydroxyethyl)-thiazole + ATP -> 4-Methyl-5-(2-phosphoethyl)-thiazole + ADP + H+  (cytoplasm)
   Genes: ERR2221096.contigs.RAST.CDS.2890

7. thiazole phosphate synthesis
   ATP + L-cysteine + 1-deoxy-D-xylulose 5-phosphate + L-tyrosine -> 4-Hydroxy-benzyl alcohol + 4-Methyl-5-(2-phosphoethyl)-thiazole + L-alanine + AMP + CO2 + H2O + H+ + Diphosphate  (cytoplasm)
   Genes: unknown genes and (ERR2221096.contigs.RAST.CDS.2406 or ERR2221096.contigs.RAST.CDS.2458 or ERR2221096.contigs.RAST.CDS.145 or ERR2221096.contigs.RAST.CDS.1424 or ERR2221096.contigs.RAST.CDS.1531 or ERR2221096.contigs.RAST.CDS.3173)

8. Thiamin Pyrophosphokinase (Ec 2.7.6.2)
   ATP + Thiamin -> AMP + H+ + Thiamine diphosphate  (cytoplasm)
   Genes: ERR2221096.contigs.RAST.CDS.1711